sucrose degradation III (sucrose invertase) in an organism or community that the file does not name
Subsystem of filtered-Reactions.tbl (DriesClose/Validation-PaRMMoSaHN), a genome-scale metabolic model of an organism or community that the file does not name. It holds 12 reactions and 10 genes.

- H2O + Sucrose => D-Glucose + D-Fructose in the cytosol. sucrose glucohydrolase (EC 3.2.1.26, 3.2.1.48), encoded by BPNJPA_01005 or BPNJPA_02925 or BPNJPA_04105 or BPNJPA_04510 or BPNJPA_11540 or BPNJPA_13030. KEGG R00801, R06087; MetaNetX MNXR104638.
- D-Glucose + ATP => H+ + ADP + D-glucose-6-phosphate in the cytosol. ATP:D-glucose 6-phosphotransferase (EC 2.7.1.1, 2.7.1.2), encoded by BPNJPA_02350 or BPNJPA_04840. KEGG R00299; MetaNetX MNXR100612.
- D-glucose-6-phosphate <=> D-fructose-6-phosphate in the cytosol. D-glucose-6-phosphate aldose-ketose-isomerase (EC 5.3.1.9), encoded by BPNJPA_03435. KEGG R00771; MetaNetX MNXR106678.
- beta-D-Glucose 6-phosphate <=> D-fructose-6-phosphate in the cytosol. beta-D-Glucose 6-phosphate ketol-isomerase (EC 5.3.1.9), encoded by BPNJPA_03435.
- D-glucose-6-phosphate <=> beta-D-Glucose 6-phosphate in the cytosol. alpha-D-Glucose 6-phosphate ketol-isomerase (EC 5.3.1.9), encoded by BPNJPA_03435.
- ATP + D-Fructose => H+ + ADP + D-fructose-6-phosphate in the cytosol. ATP:D-fructose 6-phosphotransferase (EC 2.7.1.4), encoded by BPNJPA_13445. KEGG R00760; MetaNetX MNXR106668.
- ATP + D-Fructose => H+ + ADP + 6-O-phosphonato-beta-D-fructofuranose in the cytosol. ATP:D-fructose 6-phosphotransferase (EC 2.7.1.4), encoded by BPNJPA_13445.
- 6-O-phosphonato-alpha-D-glucopyranose <=> 6-O-phosphonato-beta-D-fructofuranose in the cytosol. alpha-D-Glucose 6-phosphate ketol-isomerase (EC 5.3.1.9), encoded by BPNJPA_03435.
- beta-D-Glucose + ATP => H+ + ADP + beta-D-Glucose 6-phosphate in the cytosol. ATP:beta-D-glucose 6-phosphotransferase (EC 2.7.1.1, 2.7.1.2), encoded by BPNJPA_02350 or BPNJPA_04840. KEGG R01600; MetaNetX MNXR107081.
- H2O + Sucrose => ALPHA-D-GLUCOSE + FRUCTOSE in the cytosol. sucrose alpha-glucohydrolase (EC 3.2.1.26, 3.2.1.48), encoded by BPNJPA_04105 or BPNJPA_11540 or BPNJPA_13030.
- ATP + ALPHA-D-GLUCOSE => H+ + ADP + 6-O-phosphonato-alpha-D-glucopyranose in the cytosol. ATP:alpha-D-glucose 6-phosphotransferase (EC 2.7.1.1, 2.7.1.2), encoded by BPNJPA_02350 or BPNJPA_04840.
- ATP + FRUCTOSE => H+ + ADP + 6-O-phosphonato-beta-D-fructofuranose in the cytosol. ATP:D-fructose 6-phosphotransferase (EC 2.7.1.4), encoded by BPNJPA_13445.